# Glyoxylate and dicarboxylate metabolism - Clostridium perfringens 13
KEGG pathway cpe00630
Organism: Clostridium perfringens 13 (Prokaryotes > Bacteria > Clostridia > Clostridium)
Genes are placed on KEGG's reference pathway by orthology. The organism may not use every step.
Class: Metabolism > Carbohydrate metabolism

## Reactions
  Acetyl-CoA => Acetoacetyl-CoA. 2 Acetyl-CoA <=> CoA + Acetoacetyl-CoA (R00238, EC 2.3.1.9). Catalysed by acetyl-CoA C-acetyltransferase: CPE2195.
  Glycine => L-Serine. 5,10-Methylenetetrahydrofolate + Glycine + H2O <=> Tetrahydrofolate + L-Serine (R00945, EC 2.1.2.1). Catalysed by glycine hydroxymethyltransferase: CPE1929.
  L-Glutamate => L-Glutamine. ATP + L-Glutamate + Ammonia <=> ADP + Orthophosphate + L-Glutamine (R00253, EC 6.3.1.2). Catalysed by glutamine synthetase: CPE2569.
  D-Glycerate => 2-Phospho-D-glycerate. D-Glycerate + ATP <=> 2-Phospho-D-glycerate + ADP (R08572, EC 2.7.1.165). Catalysed by glycerate 2-kinase: CPE0861.
  4-Hydroxy-2-oxoglutarate <=> Pyruvate + Glyoxylate (R00470, EC 4.1.3.42). Catalysed by 2-dehydro-3-deoxyphosphogluconate aldolase / (4S)-4-hydroxy-2-oxoglutarate aldolase: CPE0150.
